AGORA2 Bacteroides vulgatus ERR2230086: Phenylalanine metabolism
Organism: Bacteroides vulgatus ERR2230086
11 reactions and 10 genes.

- D-Erythrose 4-phosphate + H2O + Phosphoenolpyruvate -> 2-Dehydro-3-deoxy-D-arabino-heptonate 7-phosphate + phosphate in the cytosol. 3-deoxy-D-arabino-heptulosonate 7-phosphate synthetase (EC 4.1.2.15), encoded by ERR2230086.contigs.RAST.CDS.4059 and unknown genes.
- 2-Dehydro-3-deoxy-D-arabino-heptonate 7-phosphate -> 3-Dehydroquinate + phosphate in the cytosol. 3-dehydroquinate synthase (EC 4.2.3.4), encoded by ERR2230086.contigs.RAST.CDS.1076.
- 3-Dehydroquinate -> 3-Dehydroshikimate + H2O in the cytosol. 3-dehydroquinate dehydratase, irreversible (EC 4.2.1.10), encoded by ERR2230086.contigs.RAST.CDS.1041.
- 3-Dehydroshikimate + H+ + NADPH <-> NADP+ + Shikimate in the cytosol. shikimate dehydrogenase (EC 1.1.1.25), encoded by ERR2230086.contigs.RAST.CDS.2799.
- ATP + Shikimate -> ADP + H+ + Shikimate 5-phosphate in the cytosol. shikimate kinase (EC 2.7.1.71), encoded by ERR2230086.contigs.RAST.CDS.2254.
- Phosphoenolpyruvate + Shikimate 5-phosphate <-> 5-O-(1-Carboxyvinyl)-3-phosphoshikimate + phosphate in the cytosol. 3-phosphoshikimate 1-carboxyvinyltransferase (EC 2.5.1.19), encoded by ERR2230086.contigs.RAST.CDS.715.
- 5-O-(1-Carboxyvinyl)-3-phosphoshikimate -> chorismate + phosphate in the cytosol. chorismate synthase (EC 4.2.3.5), encoded by ERR2230086.contigs.RAST.CDS.2795.
- chorismate -> Prephenate in the cytosol. chorismate mutase (EC 5.4.99.5), no gene assigned.
- L-Arogenate + Oxaloacetate <-> L-aspartate + Prephenate in the cytosol. L-arogenate:2-oxoglutarate aminotransferase (EC 2.6.1.57), encoded by ERR2230086.contigs.RAST.CDS.4060.
- H+ + Prephenate -> CO2 + H2O + keto-phenylpyruvate in the cytosol. prephenate dehydratase (EC 4.2.1.51), encoded by ERR2230086.contigs.RAST.CDS.4061.
- 2-Oxoglutarate + L-phenylalanine <-> L-glutamate + keto-phenylpyruvate in the cytosol. Phenylalanine Transaminase (EC 2.6.1.1, 2.6.1.42, 2.6.1.5, 2.6.1.57, 2.6.1.58, 2.6.1.9), encoded by ERR2230086.contigs.RAST.CDS.4060 or (ERR2230086.contigs.RAST.CDS.4493 and unknown gene).

Genes: ERR2230086.contigs.RAST.CDS.2795, ERR2230086.contigs.RAST.CDS.4059, ERR2230086.contigs.RAST.CDS.1076, ERR2230086.contigs.RAST.CDS.1041, ERR2230086.contigs.RAST.CDS.4060, ERR2230086.contigs.RAST.CDS.4493, ERR2230086.contigs.RAST.CDS.4061, ERR2230086.contigs.RAST.CDS.715, ERR2230086.contigs.RAST.CDS.2799, ERR2230086.contigs.RAST.CDS.2254